iCN718 strain model 509170.6: Reactions with no subsystem
Organism: Acinetobacter baumannii strain 509170.6
66 reactions and 22 genes.

1. Mannose 1 phosphate guanylyltransferase, EC 2.7.7.13
   GTP C10H12N5O14P3 + H+ + D-Mannose 1-phosphate <-> GDP-D-mannose + Diphosphate  (cytosol)

2. EXOPOLYS
   2.794 DTDP-L-rhamnose + 0.265 GDP-D-mannose + 2.117 D-Glucose -> 2.794 DTDP C10H13N2O11P2 + 0.265 UDP C9H11N2O12P2  (cytosol)

3. UMP kinase, EC 2.7.4.14, 2.7.4.22, 2.7.4.4
   ATP C10H12N5O13P3 + UMP C9H11N2O9P <-> ADP C10H12N5O10P2 + UDP C9H11N2O12P2  (cytosol)
   Genes: ABAYE2062 or ABAYE1577

4. Hydroxypyruvate isomerase, EC 5.3.1.22
   Hydroxypyruvate <-> 2-Hydroxy-3-oxopropanoate  (cytosol)
   Genes: ABAYE3188

5. L-aspartate oxidase, EC 1.4.3.16, 1.4.3.2
   L-Aspartate + H2O + O2 -> Hydrogen peroxide + Ammonium + Oxaloacetate  (cytosol)
   Genes: ABAYE0935

6. Coproporphyrinogen oxidase (O2 required), EC 1.3.3.3
   Coproporphyrinogen III + 2 H+ + O2 -> 2 CO2 + 2 H2O + Protoporphyrinogen IX  (cytosol)
   Genes: ABAYE0378

7. Acetate transporter
   Acetate [extracellular space] -> Acetate [cytosol]

8. Inorganic phosphate exchange, diffusion
   Phosphate [cytosol] -> Phosphate [extracellular space]
   Genes: ABAYE2820

9. 2-dehydro-3-deoxy-phosphogluconate aldolase, EC 4.1.3.16, 4.1.3.42
   4 Hydroxy 2 oxoglutarate C5H4O6 <-> Glyoxylate + Pyruvate  (cytosol)
   Genes: ABAYE3280

10. Glycolate dehydrogenase (NAD), EC 1.1.1.26, 1.1.1.29, 1.1.1.79
   Glyoxylate + H+ + NADH <-> Glycolate C2H3O3 + NAD+  (cytosol)

11. Glycolate dehydrogenase (NADP), EC 1.1.1.79
   Glyoxylate + H+ + NADPH <-> Glycolate C2H3O3 + NADP+  (cytosol)

12. Methylisocitrate lyase, EC 4.1.3.30
   Methylisocitrate <-> Pyruvate + Succinate  (cytosol)
   Genes: ABAYE3793

13. Acetolactate synthase (step 2)
   2-(alpha-Hydroxyethyl)thiamine diphosphate + Pyruvate -> (S)-2-Acetolactate + Thiamine diphosphate  (cytosol)
   Genes: (ABAYE3239 or ABAYE3240) or ABAYE1030 or ABAYE0157

14. PDC
   2-(alpha-Hydroxyethyl)thiamine diphosphate <-> Acetaldehyde + Thiamine diphosphate  (cytosol)
   Genes: ABAYE1030

15. GGTP1
   5-l-glutamyl-peptide + Taurine C2H7NO3S -> 5-l-glutamyl-taurine + Peptide  (cytosol)
   Genes: ABAYE2905

16. GGTP2
   5-l-glutamyl-peptide + Se-methylselenocysteine -> Gamma-gamma-se-methylselenocysteine + Peptide  (cytosol)
   Genes: ABAYE2905

17. (3R)-3-Hydroxybutanoyl-CoA hydro-lyase, EC 4.2.1.55
   (R)-3-Hydroxybutyryl-CoA <-> Crotonoyl-CoA + H2O  (cytosol)
   Genes: ABAYE3239 or ABAYE3240

18. Valine transaminase, EC 2.6.1.42, 2.6.1.6
   2-Oxoglutarate + L-Valine <-> 3-Methyl-2-oxobutanoate + L-Glutamate  (cytosol)
   Genes: ABAYE0483

19. PROTEIN
   0.488 L-Alanine + 0.281 L-Arginine + 0.229 L-Asparagine + 0.229 L-Aspartate + 40 ATP C10H12N5O13P3 + 0.087 L-Cysteine + 0.25 L-Glutamine + 0.25 L-Glutamate + 0.582 Glycine + 0.09 L-Histidine + 0.276 L-Isoleucine + 0.428 L-Leucine + 0.326 L-Lysine + 0.146 L-Methionine + 0.176 L-Phenylalanine + 0.21 L-Proline + 0.205 L-Serine + 0.241 L-Threonine + 0.054 L-Tryptophan + 0.131 L-Tyrosine + 0.402 L-Valine -> 40 ADP C10H12N5O10P2 + 40 Phosphate + protein  (cytosol)

20. MTAM_1
   5-Formyltetrahydrofolate + 2 H+ <-> H2O + 5,10-Methenyltetrahydrofolate  (cytosol)

21. Sodium transport (uniport)
   Sodium [extracellular space] <-> Sodium [cytosol]

22. O2 transport  diffusion
   O2 [extracellular space] <-> O2 [cytosol]

23. Undecaprenyl diphosphate synthase, EC 2.5.1, 2.5.1.31, 2.5.1.
   Farnesyl diphosphate + 8 Isopentenyl diphosphate -> 8 Diphosphate + Undecaprenyl diphosphate  (cytosol)

24. 4-(cytidine 5'-diphospho)-2-C-methyl-D-erythritol kinase, EC 2.7.1.148
   4-(cytidine 5'-diphospho)-2-C-methyl-D-erythritol + ATP C10H12N5O13P3 -> 2-phospho-4-(cytidine 5'-diphospho)-2-C-methyl-D-erythritol + ADP C10H12N5O10P2 + H+  (cytosol)

25. Isopentenyl-diphosphate D-isomerase, EC 5.3.3.2
   Isopentenyl diphosphate -> Dimethylallyl diphosphate  (cytosol)

26. 1-hydroxy-2-methyl-2-(E)-butenyl 4-diphosphate reductase (dmpp), EC 1.17.1.2
   1-hydroxy-2-methyl-2-(E)-butenyl 4-diphosphate + H+ + NADH -> Dimethylallyl diphosphate + H2O + NAD+  (cytosol)

27. ATP synthase (four protons for one ATP), EC 3.6.3.14
   ADP C10H12N5O10P2 [cytosol] + 4 H+ [extracellular space] + Phosphate [cytosol] <-> ATP C10H12N5O13P3 [cytosol] + H2O [cytosol] + 3 H+ [cytosol]

28. PYR5CD2
   1-Pyrroline-5-carboxylate + 2 H2O + NADP+ -> L-Glutamate + H+ + NADH  (cytosol)

29. L arabinoase extracellular transport
   L-Arabinose [extracellular space] -> L-Arabinose [cytosol]

30. D-galactose transport via ABC system, EC 3.6.3.17
   ATP C10H12N5O13P3 [cytosol] + D-Galactose [extracellular space] + H2O [cytosol] -> ADP C10H12N5O10P2 [cytosol] + D-Galactose [cytosol] + H+ [cytosol] + Phosphate [cytosol]

31. Mannose transport via ABC transporter
   ATP C10H12N5O13P3 [cytosol] + H2O [cytosol] + D-Mannose [extracellular space] -> ADP C10H12N5O10P2 [cytosol] + H+ [cytosol] + D-Mannose [cytosol] + Phosphate [cytosol]

32. Glycerol transport via channel
   Glycerol [cytosol] -> Glycerol [extracellular space]

33. D xylose reversible transport
   D-Xylose [extracellular space] -> D-Xylose [cytosol]

34. D-ribose transport via ABC system, EC 3.6.3.17
   ATP C10H12N5O13P3 [cytosol] + H2O [cytosol] + D-Ribose [extracellular space] -> ADP C10H12N5O10P2 [cytosol] + H+ [cytosol] + Phosphate [cytosol] + D-Ribose [cytosol]

35. L-rhamnose transport (ATP-dependent)
   ATP C10H12N5O13P3 [cytosol] + H2O [cytosol] + L-Rhamnose [extracellular space] -> ADP C10H12N5O10P2 [cytosol] + H+ [cytosol] + Phosphate [cytosol] + L-Rhamnose [cytosol]

36. D-aspartate transport, extracellular
   D-Aspartate [cytosol] -> D-Aspartate [extracellular space]

37. Maltotriose transport via ABC system, EC 3.6.3
   ATP C10H12N5O13P3 [cytosol] + H2O [cytosol] + Maltotriose C18H32O16 [extracellular space] -> ADP C10H12N5O10P2 [cytosol] + H+ [cytosol] + Maltotriose C18H32O16 [cytosol] + Phosphate [cytosol]

38. Inositol transport in via ABC transport
   ATP C10H12N5O13P3 [cytosol] + H2O [cytosol] + Myo-Inositol [extracellular space] -> ADP C10H12N5O10P2 [cytosol] + H+ [cytosol] + Myo-Inositol [cytosol] + Phosphate [cytosol]

39. Propionate transport inout via proton symport
   H+ [extracellular space] + Propionate (n-C3:0) [extracellular space] -> H+ [cytosol] + Propionate (n-C3:0) [cytosol]

40. D malate transport in via proton symport
   H+ [extracellular space] + D-Malate [extracellular space] -> H+ [cytosol] + D-Malate [cytosol]

41. Pyruvate transport in via proton symport
   H+ [extracellular space] + Pyruvate [extracellular space] -> H+ [cytosol] + Pyruvate [cytosol]

42. LACLt2
   L-Lactate [extracellular space] <-> L-Lactate [cytosol]
   Genes: ABAYE3799

43. 2-Oxobutanoate transport (transport mechanism unknown - evidence from biolog data)
   2-Oxobutanoate [extracellular space] <-> 2-Oxobutanoate [cytosol]

44. 2-Oxobutanoate formate lyase, EC 2.3.1, 2.3.1.54
   2-Oxobutanoate + CoA -> Formate + Propanoyl-CoA  (cytosol)

45. GAR transformylase-T, EC 2.1.2, 2.1.2.-
   ATP C10H12N5O13P3 + Formate + N1-(5-Phospho-D-ribosyl)glycinamide -> ADP C10H12N5O10P2 + N2-Formyl-N1-(5-phospho-D-ribosyl)glycinamide + H+ + Phosphate  (cytosol)
   Genes: ABAYE2179

46. FGFT
   N2-Formyl-N1-(5-phospho-D-ribosyl)glycinamide + 3 H+ + 5,6,7,8-Tetrahydrofolate -> N1-(5-Phospho-D-ribosyl)glycinamide + H2O + 5,10-Methenyltetrahydrofolate  (cytosol)
   Genes: ABAYE0888 or ABAYE2179

47. Purine-nucleoside phosphorylase (Adenosine), EC 2.4.2.1
   Adenosine + Phosphate <-> Adenine + Alpha-D-Ribose 1-phosphate  (cytosol)
   Genes: ABAYE0062

48. Glycine oxidase, EC 1.4.3.19, 1.4.3.3
   Glycine + H2O + O2 -> Glyoxylate + Hydrogen peroxide + Ammonium  (cytosol)
   Genes: ABAYE2910

49. HPOXR
   2 Hydrogen peroxide -> 2 H2O + 2 O2  (cytosol)

50. Methyl cis aconitase
   2-Methylcitrate -> Methylisocitrate  (cytosol)

51. 3-oxopropionyl-CoA:NAD+ oxidoreductase
   H+ + Malonyl CoA C24H33N7O19P3S + NADPH -> 3-oxopropionyl-CoA + H2O + NADP+  (cytosol)

52. 3-hydroxypropionyl-CoA:NADP+ oxidoreductase, EC 1.1.1.-
   3-oxopropionyl-CoA + H+ + NADPH -> 3-Hydroxypropionyl-CoA + NADP+  (cytosol)

53. Citrate lyase, EC 4.1.3.6
   Citrate -> Acetate + Oxaloacetate  (cytosol)

54. GLCD
   D-Glucose + NADP+ -> D-Gluconate + NADPH  (cytosol)
   Genes: ABAYE0351

55. ARApts
   Phosphoenolpyruvate [cytosol] + D-Xylose [extracellular space] -> Pyruvate [cytosol] + D-Xylulose 5-phosphate [cytosol]

56. XYLpts
   D-Xylose [extracellular space] -> D-Xylulose 5-phosphate [cytosol]

57. Nitrite transport, extracellular
   Nitrite [extracellular space] -> Nitrite [cytosol]
   Genes: ABAYE1150

58. DNA
   4.4 ATP C10H12N5O13P3 + 0.987 DATP C10H12N5O12P3 + 0.631 DCTP C9H12N3O13P3 + 0.631 DGTP C10H12N5O13P3 + 0.987 DTTP C10H13N2O14P3 -> 4.4 ADP C10H12N5O10P2 + 4.4 Phosphate + 3.237 Diphosphate  (cytosol)

59. Dna sink transport reaction
   ->

60. RNA
   2.045 ATP C10H12N5O13P3 + 0.686 CTP C9H12N3O14P3 + 0.92 GTP C10H12N5O14P3 + 0.689 UTP C9H11N2O15P3 -> 1.25 ADP C10H12N5O10P2 + 1.25 Phosphate + 3.091 Diphosphate + RNA c  (cytosol)

61. CAV
   0.163 CoA + 0.159 FAD + 0.274 FMN C17H19N4O9P + 0.405 Menaquinone 8 + 0.188 NAD+ + 0.168 NADP+ + 0.739 Pyridoxine + 0.281 5,6,7,8-Tetrahydrofolate -> Cav c  (cytosol)

62. PHOSPHOLIPID
   0.12 2-Acyl-sn-glycero-3-phosphoethanolamine (n-C16:0) + 0.168 Cardiolipin (tetrahexadecanoyl, n-C16:0) + 0.548 Phosphatidylethanolamine (dihexadecanoyl, n-C16:0) + 0.302 Phosphatidylglycerol (dihexadecanoyl, n-C16:0) -> Phospholipid c  (cytosol)

63. LIPIDS
   0.157 Beta hydroxy dodecanoic acid + 0.058 Decanoyl acyl carrier protein + 0.185 Dodecanoyl-ACP + 0.067 Heptadecanoyl-ACP + 0.06 Heptadecenoyl-ACP + 1.082 Hexanoyl acyl carrier protein + 0.74 Hexadecenoyl-ACP + 0.032 Octanoyl acyl carrier protein + 1.443 Octadecenoyl-ACP + 0.012 Pentadecanoyl-ACP + 0.013 Tetradecanoyl-ACP -> 3.692 Acyl carrier protein + Lipids c  (cytosol)

64. LPS_1
   0.079 Beta hydroxy dodecanoic acid + 0.071 Beta hydroxy tetradecanoic acid + 0.037 Dodecanoyl-ACP + 0.018 DTDP-L-rhamnose + 0.821 D-Glucose + 0.014 Hexanoyl acyl carrier protein + 0.182 3-Deoxy-D-manno-2-octulosonate + 0.009 Octanoyl acyl carrier protein + 0.008 Octadecenoyl-ACP + 0.255 UDP N acetyl D galactosamine C17H25N3O17P2 + 0.365 UDP-N-acetyl-D-glucosamine + 0.656 UDPgalactose -> 0.068 Acyl carrier protein + 0.068 DTDP C10H13N2O11P2 + Lps c + 1.276 UDP C9H11N2O12P2  (cytosol)

65. 5-methyltetrahydropteroyltriglutamate methyltransferase
   S-Adenosyl-L-homocysteine + H+ + 5 Methyltetrahydropteroyltri L glutamate C25H36N8O12 -> S-Adenosyl-L-methionine + Tetrahydropteroyltri L glutamate C24H34N8O12  (cytosol)

66. ABAH
   2-Octaprenyl-3-methyl-6-methoxy- 1,4-benzoquinol + S-Adenosyl-L-methionine <-> S-Adenosyl-L-homocysteine + H+ + Ubiquinone-8  (cytosol)
   Genes: ABAYE3834